taurine biosynthesis I in an organism or community that the file does not name
Subsystem of Mada85 (Talon-Jost/SynCom), a genome-scale metabolic model of an organism or community that the file does not name. It holds 3 reactions and 1 gene.

- H+ + O2 + NADPH + N,N-Dimethylaniline ⇌ H2O + NADP + N,N-Dimethylaniline N-oxide in the cytosol. N,N-dimethylaniline,NADPH:oxygen oxidoreductase(N-oxide-forming) (EC 1.14.13.8, 1.13.12.11), encoded by gnl_DSMZ_unitig_0_quiver_consensus_1993539_1994741.
- O2 + NADH + (CH3)3N → H2O + NAD + (CH3)3NO in the cytosol. N,N,N-trimethylamine,NADPH:oxygen oxidoreductase (N-oxide-forming) (EC 1.14.13.8, 1.13.12.11), encoded by gnl_DSMZ_unitig_0_quiver_consensus_1993539_1994741.
- O2 + NADPH + Tamoxifen ⇌ H2O + NADP + Tamoxifen N-oxide in the cytosol. tamoxifen,NADPH:oxygen oxidoreductase (N-oxide-forming) (EC 1.14.13.8, 1.13.12.11), encoded by gnl_DSMZ_unitig_0_quiver_consensus_1993539_1994741.